EMBL GEMs Ureibacillus thermosphaericus str Thermo BF, a genome-scale metabolic model of Ureibacillus thermosphaericus str Thermo BF: subsystems with one or two reactions
The model file names no subsystems; reactions are grouped by the subsystem or pathway that their identifiers have in BiGG, VMH, KEGG or MetaCyc, so a group may be only a fragment of its pathway.

- 2-Oxoglutarate + H+ + Isochorismate -> 2-Succinyl-6-hydroxy-2,4-cyclohexadiene-1-carboxylate + CO2 + Pyruvate in the cytosol. 2 succinyl 6 hydroxy 2 4 cyclohexadiene 1 carboxylate synthase (EC 2.2.1.9, 2.5.1.64, 4.1.1.71), encoded by WP_016837031.1.
Subsystem: Ubiquinone and other terpenoid-quinone biosynthesis

- CoA + 3-Oxoadipyl-CoA -> Acetyl-CoA + Succinyl-CoA in the cytosol. 3-oxoadipyl-CoA thiolase (EC 2.3.1.174), encoded by WP_016836888.1.
Subsystem: Benzoate degradation

- 4-Aminobutanal + H2O + NADP+ -> 4-Aminobutanoate + 2 H+ + NADPH in the cytosol. 4-Aminobutyraldehyde:NAD+ oxidoreductase (EC 1.2.1.3), encoded by WP_016838516.1.
Subsystem: Urea cycle and metabolism of amino groups

- N-Acetyl-D-glucosamine 6-phosphate <-> N-Acetyl-D-glucosamine 1-phosphate in the cytosol. Phosphoacetylglucosamine mutase (EC 5.4.2.3), no gene assigned.
Subsystem: Aminosugars metabolism

- Acyl carrier protein + H2O -> Apoprotein + H+ + Pantetheine 4'-phosphate in the cytosol. [acyl-carrier-protein] phosphodiesterase (EC 3.1.4.14), encoded by WP_016838340.1.
Subsystem: Vitamins & Cofactor Biosynthesis

- CoA + NAD+ + R Acetoin -> Acetaldehyde + Acetyl-CoA + H+ + NADH in the cytosol. Acetoin dehydrogenase, encoded by (WP_016837080.1 and WP_016837081.1 and WP_016837082.1) or (WP_016837338.1 and WP_016837339.1 and WP_016837340.1 and WP_016837341.1).
Subsystem: Alternate Carbon, Butanediol Metabolism

- DAMP + DATP <-> 2 DADP in the cytosol. Adenylate kinase (d form), encoded by WP_016839389.1.
- ATP + H+ + Sulfate -> Adenosine 5'-phosphosulfate + Diphosphate in the cytosol. Sulfate adenylyltransferase (EC 2.7.7.4), encoded by WP_016839275.1.
Subsystem: Nucleotides

- 5-amino-1-(5-phospho-D-ribosyl)imidazole + ATP + CO2 + H2O -> 5-amino-1-(5-phospho-D-ribosyl)imidazole-4-carboxylate + ADP + 2 H+ + Phosphate in the cytosol. Phosphoribosylaminoimidazole carboxylase  ATP dependent, encoded by WP_016838770.1 and WP_016838771.1.
Subsystem: Purine metabolism (De novo)

- 2-Oxoglutarate + D-Alanine <-> D-Glutamate + Pyruvate in the cytosol. D-alanine transaminase (EC 2.6.1.21), encoded by WP_016837063.1.
Subsystem: Stickland Reaction

- D-Glyceraldehyde + H+ + NADPH -> Glycerol + NADP+ in the cytosol. Alcohol dehydrogenase  glycerol  NADP (EC 1.1.1.72), encoded by WP_016837685.1.
- D-Glyceraldehyde + H2O + NAD+ -> (R)-Glycerate + 2 H+ + NADH in the cytosol. D-Glyceraldehyde dehydrogenase (EC 1.2.1.3), encoded by WP_016838516.1.
Subsystem: Glycerolipid metabolism

- Allantoin [extracellular space] + H+ [extracellular space] <-> Allantoin [cytosol] + H+ [cytosol]. Allantoin transport in via proton symport, encoded by WP_016837625.1.
- ATP + IDP -> ADP + ITP in the cytosol. Nucleoside diphosphate kinase  ATPIDP (EC 2.7.4.6), encoded by WP_016836958.1.
Subsystem: Purine metabolism

- 199 H2O + Amylose (n=300 repeat units, alpha-1,4-glc) -> 100 D-Glucose + 100 Maltose in the extracellular space. Amylose hydrolysis by alpha-1,4-amylase, encoded by WP_016839269.1.
Subsystem: Starch metabolism

- Chorismate + Ammonium -> Anthranilate + H+ + H2O + Pyruvate in the cytosol. Anthranilate synthase 2 (EC 4.1.3.27), encoded by WP_016839232.1 and WP_016839233.1.
Subsystem: Phenylalanine, tyrosine and tryptophan biosynthesis

- ATP [cytosol] + H2O [cytosol] + L-Arginine [extracellular space] -> ADP [cytosol] + L-Arginine [cytosol] + H+ [cytosol] + Phosphate [cytosol]. L-arginine transport via ABC system (EC 3.6.3.21), encoded by WP_016837228.1 and WP_016837229.1 and WP_016838687.1.
- ATP [cytosol] + H2O [cytosol] + L-Threonine [extracellular space] -> ADP [cytosol] + H+ [cytosol] + Phosphate [cytosol] + L-Threonine [cytosol]. L-threonine transport via ABC system, encoded by WP_016837804.1 and WP_016838510.1 and WP_016838511.1 and WP_016838512.1 and WP_016838513.1.
Subsystem: ATP-driven transport

- NAD+ + R R 2 3 Butanediol <-> H+ + NADH + R Acetoin in the cytosol. R R  butanediol dehydrogenase (EC 1.1.1.4), encoded by WP_016839152.1.
- CO2 + H2O <-> H+ + Bicarbonate in the cytosol. HCO3 equilibration reaction (EC 4.2.1.1), encoded by WP_016837901.1 (can also be spontaneous).
Subsystem: Butanoate metabolism

- H2O + NAD+ + Benzaldehyde -> 2 H+ + NADH + Benzoate in the cytosol. Benzaldehyde dehydrogenase (EC 1.2.1.29), encoded by WP_016838519.1.
- H2O + NAD+ + 4-Hydroxybenzaldehyde -> 4-Hydroxybenzoate + 2 H+ + NADH in the cytosol. VNDH 2 (EC 1.2.1.64), encoded by WP_016838519.1.
Subsystem: Aromatic Compound degradation

- O2 + Catechol -> 2-Hydroxymuconate semialdehyde in the cytosol. Catechol 2 3 dioxygenase (EC 1.13.11.2), encoded by WP_016838133.1.
- H2O + 2-Hydroxymuconate semialdehyde -> Formate + 2 H+ + 2-Oxopent-4-enoate in the cytosol. 2 hydroxymuconic semi aldehyde (EC 3.7.1.9), encoded by WP_083839520.1.
Subsystem: Aromatic Compounds Degradation, Toluene Pathway

- DCMP + H+ + H2O <-> DUMP + Ammonium in the cytosol. DCMP deaminase (EC 3.5.4.12), encoded by WP_016838588.1.
- Cytosine + Alpha-D-Ribose 1-phosphate -> Cytidine + Phosphate in the cytosol. Pyrimidine-nucleoside phosphorylase (cytosine) (EC 2.4.2.2), encoded by WP_016836903.1.
Subsystem: Pyrimidine metabolism

- Dihydroneopterin -> Glycolaldehyde + 2 Amino 4 hydroxy 6 hydroxymethyl 7 8 dihydropteridine in the cytosol. Dihydroneopterin aldolase, encoded by WP_016838826.1.
- 4-Aminobenzoate + 2 Amino 4 hydroxy 6 hydroxymethyl 7 8 dihydropteridine -> Dihydropteroate + H2O in the cytosol. Dihydropteroate synthase, encoded by WP_016838827.1.
Subsystem: Folate biosynthesis

- GTP + 3 H2O -> Formate + 2 H+ + Diphosphate + 2 5 Diamino 6 hydroxy 4 5 phosphoribosylamino pyrimidine in the cytosol. GTP cyclohydrolase II, encoded by WP_016837872.1 or WP_050988840.1.
- H+ + H2O + 2 5 Diamino 6 hydroxy 4 5 phosphoribosylamino pyrimidine -> 5-Amino-6-(5'-phosphoribosylamino)uracil + Ammonium in the cytosol. Diaminohydroxyphosphoribosylaminopyrimidine deaminase, encoded by WP_016837809.1.
Subsystem: Riboflavin metabolism

- Farnesyl diphosphate + 7 Isopentenyl diphosphate -> 7 Diphosphate + All trans Decaprenyl diphosphate in the cytosol. Decaprenyl synthase (EC 2.5.1.91), no gene assigned.
- Isopentenyl diphosphate + All trans Decaprenyl diphosphate -> Diphosphate + Undecaprenyl diphosphate in the cytosol. Undecaprenyl-diphosphate synthase, encoded by WP_016836790.1.
Subsystem: Polyprenyl Metabolism

- D-Fructose 1-phosphate <-> Dihydroxyacetone phosphate + D-Glyceraldehyde in the cytosol. D Fructose 1 phosphate D glyceraldehyde 3 phosphate lyase (EC 4.1.2.13), encoded by WP_016837264.1.
Subsystem: Fructose and mannose metabolism

- Methanesulfonate + O2 + Flavin mononucleotide reduced -> Formaldehyde + FMN + H+ + H2O + Sulfite in the cytosol. FmnRD dependent monooxygenase  methanesulfonate, no gene assigned.
- 4 H+ + 3 NADPH + Sulfite -> 3 H2O + Hydrogen sulfide + 3 NADP+ in the cytosol. Sulfite reductase  NADPH2 (EC 1.8.1.2), encoded by WP_016837053.1 or WP_040764362.1.
Subsystem: Phosphate and sulfur

- 2 Fe3+ [extracellular space] + Ubiquinol [cytosol] -> 2 Fe2+ [extracellular space] + 2 H+ [extracellular space] + Ubiquinone [cytosol]. Quinon:iron(III) oxidoreductase, no gene assigned.
- FADH2 + 2 NAD+ + Ferredoxin (reduced form 4:2) <-> FAD + 2 NADH + Ferredoxin (oxidized form 4:2) in the cytosol. NAD:FAD oxidoreductase, no gene assigned.
Subsystem: Energy Metabolism

- NADP+ + Reduced ferredoxin <-> H+ + NADPH + Oxidized ferredoxin in the cytosol. FRDO (EC 1.18.1.2), no gene assigned.
Subsystem: Respiratory chain

- Glycine + H+ + Lipoylprotein -> CO2 + S Aminomethyldihydrolipoylprotein in the cytosol. Glycine-cleavage complex (EC 1.4.4.2), encoded by WP_016837726.1 and WP_016837727.1.
Subsystem: Glycine, serine and threonine metabolism

- 5,6,7,8-Tetrahydrofolate + S Aminomethyldihydrolipoylprotein -> 5,10-Methylenetetrahydrofolate + Ammonium + Dihydrolipolprotein in the cytosol. Glycine cleavage complex (EC 2.1.2.10), encoded by WP_016837725.1.
Subsystem: One carbon pool by folate

- H2O + Tryptophanyl-beta-D-glucuronide -> D-Glucuronate + H+ + L-Tryptophan in the cytosol. Beta-glucuronidase (tryptophanyl), no gene assigned.
- L-Tryptophan + UDP-D-glucuronate <-> UDP + Tryptophanyl-beta-D-glucuronide in the cytosol. Glucuronosyltransferase (tryptophanyl), no gene assigned.
Subsystem: Galactose metabolism

- Glyoxylate + H2O + NAD+ -> 2 H+ + NADH + Oxalate in the cytosol. Glyoxylate oxidase, encoded by WP_016838516.1.
- Glyoxylate + L-Serine <-> Glycine + Hydroxypyruvate in the cytosol. Serine-glyoxilate aminotransferase (EC 2.6.1.45), encoded by WP_016837574.1.
Subsystem: Glyoxylate and dicarboxylate metabolism

- ATP + (R)-Glycerate -> 3-Phospho-D-glycerate + ADP + H+ in the cytosol. Glycerate kinase (EC 2.7.1.31), encoded by WP_016839115.1.
Subsystem: Glyoxylate Metabolism

- 1124 H2O + Glycogen (n=1500 repeat units) (glc alpha 1,4/6 glc) -> 750 D-Glucose + 375 Maltose in the extracellular space. Glycogen hydrolysis by samylases, encoded by WP_016839269.1.
Subsystem: Glycogen Metabolism

- H2O + (R)-S-Lactoylglutathione -> Reduced glutathione + H+ + D-Lactate in the cytosol. Hydroxyacylglutathione hydrolase (EC 3.1.2.6), encoded by WP_016839192.1 or WP_026019023.1.
- Dihydroxyacetone phosphate -> Methylglyoxal + Phosphate in the cytosol. Methylglyoxal synthase (EC 4.2.3.3), encoded by WP_016838748.1 or WP_026018954.1 (can also be spontaneous).
Subsystem: Methylglyoxal Metabolism

- (R)-S-Lactoylglutathione <-> Reduced glutathione + Methylglyoxal in the cytosol. Glyoxalase I; Ni-dependent (EC 4.4.1.5), no gene assigned.
Subsystem: Calvin cycle/Pentose phosphate pathway

- 2 Reduced glutathione + Hydrogen peroxide -> Oxidized glutathione + 2 H2O in the cytosol. Glutathione peridoxase (EC 1.11.1.9), encoded by WP_016839234.1.
Subsystem: Glutathione metabolism

- Hydroxymethylglutaryl CoA -> Acetoacetate + Acetyl-CoA in the cytosol. Hydroxymethylglutaryl-CoA lyase (EC 4.1.3.4), encoded by WP_016839343.1.
Subsystem: Terpenoid backbone biosynthesis

- Myo-Inositol + NAD+ -> H+ + NADH + 2-Inosose in the cytosol. Inositol 2-dehydrogenase (EC 1.1.1.18), encoded by WP_016839520.1.
- Acetoacetate + Succinyl-CoA -> Acetoacetyl-CoA + Succinate in the cytosol. 3-oxoacid CoA-transferase (Succinyl-CoA: acetoacetate) (EC 2.8.3.5), encoded by WP_016839336.1 and WP_016839337.1.
Subsystem: Central Metabolism

- Potassium [cytosol] + H+ [extracellular space] -> H+ [cytosol] + Potassium [extracellular space]. Potassium transport out via proton antiport, encoded by WP_016837585.1 or WP_016837586.1 or WP_016837587.1 or WP_016837589.1 or WP_016837590.1 or WP_026019011.1.
Subsystem: Channel-type facilitator

- H2O + Maltose -> 2 D-Glucose in the cytosol. Alpha glucosidase (EC 3.2.1.20), encoded by WP_016839269.1.
Subsystem: Starch and sucrose metabolism

- H+ + NADPH + 0.5 O2 -> H2O + NADP+ in the cytosol. Mehler reaction (EC 1.6.3.2), encoded by WP_016837929.1.
Subsystem: Photosynthesis

- CoA + NAD+ + Propanal <-> H+ + NADH + Propanoyl-CoA in the cytosol. Methylmalonate-semialdehyde dehydrogenase (propanol) (EC 1.2.1.87), no gene assigned.
Subsystem: 1 2 Propanediol Catabolism

- H+ + 5,10-Methylenetetrahydrofolate + 2 NADH + Ferredoxin (oxidized form 4:2) <-> 5-Methyltetrahydrofolate + 2 NAD+ + Ferredoxin (reduced form 4:2) in the cytosol. 5,10-methylenetetrahydrofolate reductase (Ferredoxin) Electron bifurcating, no gene assigned.
Subsystem: Wood Ljungadhl Pathway

- H+ + Nicotinate + 5-Phospho-alpha-D-ribose 1-diphosphate -> Nicotinate D-ribonucleotide + Diphosphate in the cytosol. NAPRTase (EC 2.4.2.11), encoded by WP_016838954.1.
Subsystem: Nicotinate and nicotinamide metabolism

- ATP + H2O -> ADP + H+ + Phosphate in the cytosol. Nucleoside-triphosphatase (ATP) (EC 3.6.4.9), encoded by WP_016837461.1 or WP_016838577.1 or WP_016838832.1.
- ATP + H2O -> ADP + H+ + Phosphate in the cytosol. ATP maintenance requirement (EC 3.6.1.15, 3.6.1.3, 3.6.1.5), spontaneous (no gene).
Subsystem: Biomass and maintenance functions

- H+ + Pyruvate + Lipoamide -> CO2 + S-Acetyldihydrolipoamide in the cytosol. Pyruvate dehydrogenase (lipoamide) (EC 1.2.4.1), encoded by WP_016837338.1.
- CoA + S-Acetyldihydrolipoamide <-> Acetyl-CoA + Dihydrolipoamide in the cytosol. Pyruvate dehydrogenase (dihydrolipoamide) reversible (EC 2.3.1.12), no gene assigned.
Subsystem: Gluconeogenesis

- ATP + Diphosphate -> ADP + Inorganic triphosphate in the cytosol. Polyphosphate kinase, encoded by WP_016838270.1.
Subsystem: Respiration

- D-Fructose 6-phosphate + UDPglucose -> H+ + Sucrose 6-phosphate + UDP in the cytosol. Sucrose phosphate synthase (EC 2.4.1.14), encoded by WP_083839513.1.
- H2O + Sucrose 6-phosphate -> Phosphate + Sucrose in the cytosol. Sucrose-phosphate phosphatase (EC 3.1.3.24), no gene assigned.
Subsystem: Glycogen and sucrose metabolism

- Pyruvate + L-Serine <-> L-Alanine + Hydroxypyruvate in the cytosol. Serine-pyruvate aminotransferase (EC 2.6.1.51), encoded by WP_016837574.1.
Subsystem: Alanine, aspartate and glutamate metabolism

- H+ + NADPH + Succinyl-CoA <-> CoA + NADP+ + Succinic semialdehyde in the cytosol. Succinyl-coA reductase (NADPH) (EC 1.2.1.76), encoded by WP_016838519.1.
Subsystem: Oxidoreduction of electron transfer metabolites

- ATP [cytosol] + H2O [cytosol] + Succinate [extracellular space] -> ADP [cytosol] + H+ [cytosol] + Phosphate [cytosol] + Succinate [cytosol]. Succinate transport via ABC system, encoded by WP_016839486.1.
Subsystem: SUCC transport

- Hydrogen peroxide + Reduced thioredoxin -> 2 H2O + Oxidized thioredoxin in the cytosol. Hydrogen peroxide reductase (thioredoxin) (EC 1.11.1.16), encoded by (WP_016837195.1 and WP_016837849.1) or (WP_016838172.1 and WP_016838283.1) or (WP_016838283.1 and WP_016838653.1).
Subsystem: Cofactor and Prosthetic Group Metabolism

- H2O + Thiamin -> 4-Amino-5-hydroxymethyl-2-methylpyrimidine + 4-Methyl-5-(2-hydroxyethyl)-thiazole + H+ in the cytosol. Thiaminase (EC 3.5.99.2), encoded by WP_016837629.1.
Subsystem: Thiamine metabolism

- 2-Oxoglutarate + L-Tryptophan <-> L-Glutamate + Indolepyruvate in the cytosol. Tryptophan transaminase (EC 2.6.1.27), encoded by WP_016837399.1 or WP_016838209.1.
Subsystem: Tryptophan metabolism

- H2O + UDP-N-acetyl-D-glucosamine -> N-Acetyl-D-mannosamine + H+ + UDP in the cytosol. UDP-N-acetyl-D-glucosamine 2-epimerase (Hydrolysis) (EC 5.1.3.7), encoded by WP_016837242.1 or WP_016839125.1.
Subsystem: Aminosugar metabolism